AGORA2 Blautia gnavus ERR2221233: Phenylalanine metabolism
Organism: Blautia gnavus ERR2221233
11 reactions and 13 genes.

- D-Erythrose 4-phosphate + H2O + Phosphoenolpyruvate => 2-Dehydro-3-deoxy-D-arabino-heptonate 7-phosphate + phosphate in the cytosol. 3-deoxy-D-arabino-heptulosonate 7-phosphate synthetase (EC 4.1.2.15), encoded by ERR2221233.contigs.RAST.CDS.1874 and ERR2221233.contigs.RAST.CDS.3177 and unknown gene.
- 2-Dehydro-3-deoxy-D-arabino-heptonate 7-phosphate => 3-Dehydroquinate + phosphate in the cytosol. 3-dehydroquinate synthase (EC 4.2.3.4), encoded by ERR2221233.contigs.RAST.CDS.1873.
- 3-Dehydroquinate => 3-Dehydroshikimate + H2O in the cytosol. 3-dehydroquinate dehydratase, irreversible (EC 4.2.1.10), encoded by ERR2221233.contigs.RAST.CDS.2055.
- 3-Dehydroshikimate + H+ + NADPH <=> NADP+ + Shikimate in the cytosol. shikimate dehydrogenase (EC 1.1.1.25), encoded by ERR2221233.contigs.RAST.CDS.2170 or ERR2221233.contigs.RAST.CDS.1872.
- ATP + Shikimate => ADP + H+ + Shikimate 5-phosphate in the cytosol. shikimate kinase (EC 2.7.1.71), encoded by ERR2221233.contigs.RAST.CDS.1260 or ERR2221233.contigs.RAST.CDS.1331.
- Phosphoenolpyruvate + Shikimate 5-phosphate <=> 5-O-(1-Carboxyvinyl)-3-phosphoshikimate + phosphate in the cytosol. 3-phosphoshikimate 1-carboxyvinyltransferase (EC 2.5.1.19), encoded by ERR2221233.contigs.RAST.CDS.2686.
- 5-O-(1-Carboxyvinyl)-3-phosphoshikimate => chorismate + phosphate in the cytosol. chorismate synthase (EC 4.2.3.5), encoded by ERR2221233.contigs.RAST.CDS.2298.
- chorismate => Prephenate in the cytosol. chorismate mutase (EC 5.4.99.5), no gene assigned.
- L-Arogenate + Oxaloacetate <=> L-aspartate + Prephenate in the cytosol. L-arogenate:2-oxoglutarate aminotransferase (EC 2.6.1.57), encoded by ERR2221233.contigs.RAST.CDS.1487.
- H+ + Prephenate => CO2 + H2O + keto-phenylpyruvate in the cytosol. prephenate dehydratase (EC 4.2.1.51), encoded by ERR2221233.contigs.RAST.CDS.3169.
- 2-Oxoglutarate + L-phenylalanine <=> L-glutamate + keto-phenylpyruvate in the cytosol. Phenylalanine Transaminase (EC 2.6.1.1, 2.6.1.42, 2.6.1.5, 2.6.1.57, 2.6.1.58, 2.6.1.9), encoded by ERR2221233.contigs.RAST.CDS.1487 or (unknown gene and ERR2221233.contigs.RAST.CDS.1488).